Lactobacillus jensenii IM3 (Tjmoutinho/Lactobacillus): Pentose phosphate pathway
Organism: Lactobacillus jensenii IM3
11 reactions and 13 genes.
The model file names no subsystems; reactions are grouped by the subsystem or pathway that their identifiers have in BiGG, VMH, KEGG or MetaCyc, so a group may be only a fragment of its pathway.

1. ATP:D-ribose 5-phosphotransferase, EC 2.7.1.15
   ATP + D-Ribose <-> ADP + H+ + ribose-5-phosphate  (cytosol)
   Genes: 1434657_._3_._peg_._1521 or 1434657_._3_._peg_._1536 or 1434657_._3_._peg_._202

2. ATP:D-ribose-5-phosphate diphosphotransferase, EC 2.7.6.1
   ATP + ribose-5-phosphate <-> AMP + H+ + PRPP  (cytosol)
   Genes: 1434657_._3_._peg_._1222 or 1434657_._3_._peg_._497

3. D-Ribose 1,5-phosphomutase, EC 5.4.2.2, 5.4.2.7
   Ribose 1-phosphate <-> ribose-5-phosphate  (cytosol)
   Genes: 1434657_._3_._peg_._1127

4. ATP:2-dehydro-3-deoxy-D-gluconate 6-phosphotransferase, EC 2.7.1.178, 2.7.1.45
   ATP + 2-keto-3-deoxygluconate <-> ADP + H+ + 2-Keto-3-deoxy-6-phosphogluconate  (cytosol)
   Genes: 1434657_._3_._peg_._1120

5. Deoxyribokinase, EC 2.7.1.15
   ADP + H+ + deoxyribose-5-phosphate <-> ATP + Thyminose  (cytosol)
   Genes: 1434657_._3_._peg_._1521 or 1434657_._3_._peg_._1536 or 1434657_._3_._peg_._202

6. beta-D-Glucose-6-phosphate:NADP+ 1-oxoreductase, EC 1.1.1.49
   NADP + beta-D-Glucose 6-phosphate <-> NADPH + H+ + 6-phospho-D-glucono-1-5-lactone  (cytosol)
   Genes: 1434657_._3_._peg_._430

7. 6-Phospho-D-glucono-1,5-lactone lactonohydrolase, EC 3.1.1.31
   H2O + 6-phospho-D-glucono-1-5-lactone -> H+ + 6-Phospho-D-gluconate  (cytosol)
   Genes: 1434657_._3_._peg_._803

8. 6-Phospho-D-gluconate:NADP+ 2-oxidoreductase (decarboxylating), EC 1.1.1.351, 1.1.1.44
   NADP + 6-Phospho-D-gluconate -> NADPH + CO2 + D-Ribulose5-phosphate  (cytosol)
   Genes: 1434657_._3_._peg_._105

9. D-Ribulose-5-phosphate 3-epimerase, EC 5.1.3.1
   D-Ribulose5-phosphate <-> D-Xylulose5-phosphate  (cytosol)
   Genes: 1434657_._3_._peg_._932

10. D-Xylulose 5-phosphate D-glyceraldehyde-3-phosphate-lyase (adding phosphate; acetyl-phosphate-forming), EC 4.1.2.22, 4.1.2.9
   Phosphate + D-Xylulose5-phosphate -> H2O + Glyceraldehyde3-phosphate + Acetylphosphate  (cytosol)
   Genes: 1434657_._3_._peg_._1540

11. sedoheptulose-7-phosphate:D-glyceraldehyde-3-phosphate glyceronetransferase, EC 2.2.1.2
   Glyceraldehyde3-phosphate + Sedoheptulose7-phosphate <-> D-fructose-6-phosphate + D-Erythrose4-phosphate  (cytosol)
   Genes: 1434657_._3_._peg_._360

Genes: 1434657_._3_._peg_._1521, 1434657_._3_._peg_._1536, 1434657_._3_._peg_._202, 1434657_._3_._peg_._1120, 1434657_._3_._peg_._932, 1434657_._3_._peg_._803, 1434657_._3_._peg_._360, 1434657_._3_._peg_._1222, 1434657_._3_._peg_._497, 1434657_._3_._peg_._105, 1434657_._3_._peg_._1540, 1434657_._3_._peg_._430, 1434657_._3_._peg_._1127